A KEGG organism pathway
Organism: Mycobacterium avium subsp. avium (Prokaryotes > Bacteria > Actinomycetota > Mycobacterium)
Genes are placed on KEGG's reference pathway by orthology. The organism may not use every step.
Only part of this genome's gene assignments is listed here.

[Reaction sequence 1 (genes listed for only part of it)]
1. L-Glutamate => N-Acetyl-L-glutamate. Acetyl-CoA + L-Glutamate <=> CoA + N-Acetyl-L-glutamate (R00259, EC 2.3.1.1). Catalysed by amino-acid N-acetyltransferase: argA (MAA44156_01961); N-acetylglutamate synthase: MAA44156_04168.
2. N-Acetyl-L-glutamate => N-Acetyl-L-glutamate 5-phosphate. ATP + N-Acetyl-L-glutamate <=> ADP + N-Acetyl-L-glutamate 5-phosphate (R02649, EC 2.7.2.8). Catalysed by acetylglutamate kinase: argB (MAA44156_01335).
3. N-Acetyl-L-glutamate 5-phosphate => N-Acetyl-L-glutamate 5-semialdehyde. N-Acetyl-L-glutamate 5-semialdehyde + Orthophosphate + NADP+ <=> N-Acetyl-L-glutamate 5-phosphate + NADPH + H+ (R03443, EC 1.2.1.38). Catalysed by N-acetyl-gamma-glutamyl-phosphate reductase: argC (MAA44156_01333).
4. N-Acetyl-L-glutamate 5-semialdehyde => N-Acetylornithine. N-Acetylornithine + 2-Oxoglutarate <=> N-Acetyl-L-glutamate 5-semialdehyde + L-Glutamate (R02283, EC 2.6.1.11). Catalysed by acetylornithine/N-succinyldiaminopimelate aminotransferase: argD (MAA44156_01336).
5. N-Acetylornithine => L-Ornithine. Reaction R00669 or R02282.

[Reaction sequence 2]
1. Carbamoyl phosphate + L-Ornithine => L-Citrulline. Carbamoyl phosphate + L-Ornithine <=> Orthophosphate + L-Citrulline (R01398, EC 2.1.3.3). Catalysed by ornithine carbamoyltransferase: argF (MAA44156_01337).
2. L-Citrulline + L-Aspartate => N-(L-Arginino)succinate. ATP + L-Citrulline + L-Aspartate <=> AMP + Diphosphate + N-(L-Arginino)succinate (R01954, EC 6.3.4.5). Catalysed by argininosuccinate synthase: argG (MAA44156_01339).
3. N-(L-Arginino)succinate => L-Arginine + Fumarate. N-(L-Arginino)succinate <=> Fumarate + L-Arginine (R01086, EC 4.3.2.1). Catalysed by argininosuccinate lyase: argH (MAA44156_01340).

[Reaction sequence 3 (genes listed for only part of it)]
1. Ammonia => L-Glutamine. ATP + L-Glutamate + Ammonia <=> ADP + Orthophosphate + L-Glutamine (R00253, EC 6.3.1.2). Catalysed by glutamine synthetase: glnA_1 (MAA44156_01583), glnA_2 (MAA44156_02035), glnA1 (MAA44156_02185), glnA2 (MAA44156_02189).
2. L-Glutamine => Carbamoyl phosphate. 2 ATP + L-Glutamine + HCO3- + H2O <=> 2 ADP + Orthophosphate + L-Glutamate + Carbamoyl phosphate (R00575, EC 6.3.5.5). Catalysed by carbamoyl-phosphate synthase large subunit: carB (MAA44156_01074); carbamoyl-phosphate synthase small subunit: carA (MAA44156_01073).
3. Carbamoyl phosphate => L-Citrulline. Reaction R01398 (argF), as in step 1 of reaction sequence 2.
4. L-Citrulline => N-(L-Arginino)succinate. Reaction R01954 (argG), as in step 2 of reaction sequence 2.
5. N-(L-Arginino)succinate => L-Arginine. Reaction R01086 (argH), as in step 3 of reaction sequence 2.
6. L-Arginine => CO2 + Ammonia. Reaction R13308.

[Further reactions]
L-Glutamate <=> Ammonia. L-Glutamate + NAD+ + H2O <=> 2-Oxoglutarate + Ammonia + NADH + H+ (R00243, EC 1.4.1.2). Catalysed by glutamate dehydrogenase: gdh_1 (MAA44156_02615).
L-Arginine <=> L-Citrulline. L-Arginine + H2O <=> L-Citrulline + Ammonia (R00552, EC 3.5.3.6). Catalysed by arginine deiminase: arcA (MAA44156_03150).
L-Glutamine => Ammonia. L-Glutamine + H2O <=> L-Glutamate + Ammonia (R00256, EC 3.5.1.2, 6.3.5.5). Catalysed by carbamoyl-phosphate synthase large subunit: carB; carbamoyl-phosphate synthase small subunit: carA; phosphoribosylformylglycinamidine synthase subunit PurQ / glutaminase: purQ (MAA44156_03494).
2-Oxoglutarate => L-Glutamate. L-Alanine + 2-Oxoglutarate <=> Pyruvate + L-Glutamate (R00258, EC 2.6.1.2). Catalysed by alanine-synthesizing transaminase: alaA (MAA44156_04258).

The pathway described above: Arginine biosynthesis - Mycobacterium avium subsp. avium
KEGG pathway mavm00220
Class: Metabolism > Amino acid metabolism

[Modules complete in this genome]
Ornithine biosynthesis, glutamate => ornithine (M00028)
Arginine biosynthesis, ornithine => arginine (M00844)
